A KEGG organism pathway
Organism: Rhodopseudomonas palustris HaA2 (Prokaryotes > Bacteria > Alphaproteobacteria > Rhodopseudomonas)
Genes are placed on KEGG's reference pathway by orthology. The organism may not use every step.

[Reaction sequence 1 (genes listed for only part of it)]
Step 1: D-Erythrose 4-phosphate <=> 4-Phospho-D-erythronate. Reaction R01825. No gene is listed for this step.
Step 2: 4-Phospho-D-erythronate <=> 2-Oxo-3-hydroxy-4-phosphobutanoate. Reaction R04210. No gene is listed for this step.
Step 3: 2-Oxo-3-hydroxy-4-phosphobutanoate <=> O-Phospho-4-hydroxy-L-threonine. O-Phospho-4-hydroxy-L-threonine + 2-Oxoglutarate <=> 2-Oxo-3-hydroxy-4-phosphobutanoate + L-Glutamate (R05085, EC 2.6.1.52). Catalysed by phosphoserine aminotransferase: RPB_1314.
Step 4: O-Phospho-4-hydroxy-L-threonine => 2-Amino-3-oxo-4-phosphonooxybutyrate. O-Phospho-4-hydroxy-L-threonine + NAD+ <=> 2-Amino-3-oxo-4-phosphonooxybutyrate + NADH + H+ (R05681, EC 1.1.1.262). Catalysed by 4-hydroxythreonine-4-phosphate dehydrogenase: RPB_2476.
Step 5: 2-Amino-3-oxo-4-phosphonooxybutyrate => 3-Amino-2-oxopropyl phosphate. 2-Amino-3-oxo-4-phosphonooxybutyrate <=> 3-Amino-2-oxopropyl phosphate + CO2 (R07406, EC 1.1.1.262). Catalysed by 4-hydroxythreonine-4-phosphate dehydrogenase: RPB_2476.
Step 6: 3-Amino-2-oxopropyl phosphate => Pyridoxine phosphate. 3-Amino-2-oxopropyl phosphate + 1-Deoxy-D-xylulose 5-phosphate <=> Pyridoxine phosphate + Orthophosphate + 2 H2O (R05838, EC 2.6.99.2). Catalysed by pyridoxine 5-phosphate synthase: RPB_2609.
Step 7: Pyridoxine phosphate => Pyridoxal phosphate. Pyridoxine phosphate + Oxygen <=> Hydrogen peroxide + Pyridoxal phosphate (R00278, EC 1.4.3.5). Catalysed by pyridoxamine 5'-phosphate oxidase: RPB_1205.

[Further reactions]
O-Phospho-4-hydroxy-L-threonine => 4-Hydroxy-L-threonine. O-Phospho-4-hydroxy-L-threonine + H2O <=> 4-Hydroxy-L-threonine + Orthophosphate (R05086, EC 4.2.3.1). Catalysed by threonine synthase: RPB_4420, RPB_4578.
Pyridoxine <=> Pyridoxal. Pyridoxine + Oxygen <=> Pyridoxal + Hydrogen peroxide (R01711, EC 1.4.3.5). Catalysed by pyridoxamine 5'-phosphate oxidase: RPB_1205.
Pyridoxamine phosphate => Pyridoxal phosphate. Pyridoxamine phosphate + H2O + Oxygen <=> Pyridoxal phosphate + Ammonia + Hydrogen peroxide (R00277, EC 1.4.3.5). Catalysed by pyridoxamine 5'-phosphate oxidase: RPB_1205.
Pyridoxamine <=> Pyridoxal. Pyridoxamine + H2O + Oxygen <=> Pyridoxal + Ammonia + Hydrogen peroxide (R01710, EC 1.4.3.5). Catalysed by pyridoxamine 5'-phosphate oxidase: RPB_1205.

The pathway described above: Vitamin B6 metabolism - Rhodopseudomonas palustris HaA2
KEGG pathway rpb00750
Class: Metabolism > Metabolism of cofactors and vitamins
